AGORA2 Acinetobacter baumannii AB 1650 8: Vitamin B6 metabolism
Organism: Acinetobacter baumannii AB 1650 8
10 reactions and 8 genes.

- D-Erythrose 4-phosphate + H2O + NAD+ <-> 4-Phospho-D-erythronate + 2 H+ + NADH in the cytosol. Erythrose 4-phosphate dehydrogenase (EC 1.2.1.72), encoded by 1221250.3.2741.peg.
- 4-Phospho-D-erythronate + NAD+ <-> H+ + NADH + 2-Oxo-3-hydroxy-4-phosphobutanoate in the cytosol. Erythronate 4-phosphate (4per) dehydrogenase (EC 1.1.1.290), encoded by 1221250.3.341_3.peg.
- L-glutamate + 2-Oxo-3-hydroxy-4-phosphobutanoate <-> 2-Oxoglutarate + O-Phospho-4-hydroxy-L-threonine in the cytosol. O-Phospho-4-hydroxy-L-threonine:2-oxoglutarate aminotransferase (EC 2.6.1.52), encoded by 1221250.3.364.peg.
- H2O + O-Phospho-4-hydroxy-L-threonine -> 4-Hydroxy-L-threonine + phosphate in the cytosol. 4-Hydroxy-L-threonine synthase (EC 4.2.3.1), encoded by B746_RS0100365.
- NAD+ + O-Phospho-4-hydroxy-L-threonine <-> 2-Amino-3-oxo-4-phosphonooxybutyrate + H+ + NADH in the cytosol. NAD-dependent threonine 4-phosphate dehydrogenase (EC 1.1.1.262), encoded by 1221250.3.2947_6.peg.
- 3-Amino-2-oxopropyl phosphate + 1-deoxy-D-xylulose 5-phosphate -> 2 H2O + H+ + Pyridoxine 5-phosphate + phosphate in the cytosol. pyridoxine 5-phosphate synthase (EC 2.6.99.2), encoded by 1221250.3.432.peg.
- O2 + Pyridoxine 5-phosphate -> Hydrogen peroxide + Pyridoxal 5-phosphate in the cytosol. Pyridoxine 5-Phosphate Oxidase (EC 1.4.3.5), encoded by 1221250.3.2171.peg.
- NAD+ + Pyridoxine 5-phosphate -> H+ + NADH + Pyridoxal 5-phosphate in the cytosol. pyridoxine 5-phosphate oxidase (anaerboic (EC 1.4.3.5), no gene assigned.
- Glyceraldehyde 3-phosphate + L-glutamine + D-ribulose 5-phosphate(2-) -> L-glutamate + 3 H2O + H+ + phosphate + Pyridoxal 5-phosphate in the cytosol. Pyridoxine biosynthesis glutamine amidotransferase (EC 2.4.2.-), no gene assigned.
- H2O + O2 + Pyridoxamine 5-phosphate -> Hydrogen peroxide + Ammonium + Pyridoxal 5-phosphate in the cytosol. Pyridoxamine 5-Phosphate Oxidase (EC 1.4.3.5), encoded by B746_RS0111130.

Genes: B746_RS0100365, 1221250.3.2741.peg, 1221250.3.364.peg, 1221250.3.2171.peg, 1221250.3.432.peg, 1221250.3.341_3.peg, 1221250.3.2947_6.peg, B746_RS0111130